Cardiolipin Biosynthesis CL(10:0/i-15:0/a-17:0/i-18:0) (SMP0181525, PW183217)

Organism: Homo sapiens
Category: Metabolite Pathway / Metabolic

Reactions among these elements
1. Dihydroxyacetone phosphate + NADH => Glycerol 3-phosphate + NAD; catalyst: Glycerol-3-phosphate dehydrogenase [NAD(+)], cytoplasmic (GPD1)
2. Decanoyl-CoA + Glycerol 3-phosphate => Coenzyme A + LysoPA(10:0/0:0); catalyst: Glycerol-3-phosphate acyltransferase (GPAM), glycerol-3-phosphate acyltransferase
3. LysoPA(10:0/0:0) + Isopentadecanoyl-CoA => Coenzyme A + PA(10:0/i-15:0); catalyst: 1-Acyl-sn-glycerol-3-phosphate acyltransferase epsilon

Proteins
Glycerol-3-phosphate dehydrogenase [NAD(+)], cytoplasmic (GPD1, P21695); 1-Acyl-sn-glycerol-3-phosphate acyltransferase epsilon (AGPAT5, Q9NUQ2); Phosphatidate cytidylyltransferase 2 (CDS2, O95674); CDP-diacylglycerol--glycerol-3-phosphate 3-phosphatidyltransferase, mitochondrial (PGS1, Q32NB8); Phosphatidylglycerophosphatase and protein-tyrosine phosphatase 1 (PTPMT1, Q8WUK0); Cardiolipin synthase (CRLS1, Q9UJA2); Glycerol-3-phosphate acyltransferase

Genes in the diagram
GPAM

Metabolites
CDP-DG(a-17:0/i-18:0); Coenzyme A; Cytidine monophosphate; Cytidine triphosphate; Decanoyl-CoA; Dihydroxyacetone phosphate; Glycerol 3-phosphate; Hydrogen Ion; Isopentadecanoyl-CoA; LysoPA(10:0/0:0); NAD; NADH; PA(10:0/i-15:0); PG(16:0/16:0); Phosphate; Pyrophosphate; Water

Description
Cardiolipin (CL) is an important component of the inner mitochondrial membrane where it constitutes about 20% of the total lipid composition. It is essential for the optimal function of numerous enzymes that are involved in mitochondrial energy metabolism (Wikipedia). Cardiolipin biosynthesis occurs mainly in the mitochondria, but there also exists an alternative synthesis route for CDP-diacylglycerol that takes place in the endoplasmic reticulum. This second route may supplement this pathway. All membrane-localized enzymes are coloured dark green in the image. First, dihydroxyacetone phosphate (or glycerone phosphate) from glycolysis is used by the cytosolic enzyme glycerol-3-phosphate dehydrogenase [NAD(+)] to synthesize sn-glycerol 3-phosphate. Second, the mitochondrial outer membrane enzyme glycerol-3-phosphate acyltransferase esterifies an acyl-group to the sn-1 position of sn-glycerol 3-phosphate to form 1-acyl-sn-glycerol 3-phosphate (lysophosphatidic acid or LPA). Third, the enzyme 1-acyl-sn-glycerol-3-phosphate acyltransferase converts LPA into phosphatidic acid (PA or 1,2-diacyl-sn-glycerol 3-phosphate) by esterifying an acyl-group to the sn-2 position of the glycerol backbone. PA is then transferred to the inner mitochondrial membrane to continue cardiolipin synthesis. Fourth, magnesium-dependent phosphatidate cytidylyltransferase catalyzes the conversion of PA into CDP-diacylglycerol. Fifth, CDP-diacylglycerol--glycerol-3-phosphate 3-phosphatidyltransferase synthesizes phosphatidylglycerophosphate (PGP). Sixth, phosphatidylglycerophosphatase and protein-tyrosine phosphatase dephosphorylates PGP to form phosphatidylglycerol (PG). Last, cardiolipin synthase catalyzes the synthesis of cardiolipin by transferring a phosphatidyl group from a second CDP-diacylglycerol to PG. It requires a divalent metal cation cofactor.

References
PMID 16678169, PMID 21173190, PMID 22409430, PMID 18238778, PMID 16460752, PMID 24549054, PMID 7772607, PMID 14702039, PMID 17974005